Clostridium sp. 7_2_43FAA (cgj-tang/MAMBO_MCMC_run): Nucleotide Metabolism
Organism: Clostridium sp.
3 reactions and 3 genes.
The model file names no subsystems; reactions are grouped by the subsystem or pathway that their identifiers have in BiGG, VMH, KEGG or MetaCyc, so a group may be only a fragment of its pathway.

1. adenylate kinase (Inorganic triphosphate), EC 2.7.4.3
   AMP + triphosphate(5-) <-> ADP + Diphosphate  (cytosol)
   Genes: 0000000.0.peg.1323 [g70]

2. Phosphoribosylaminoimidazole carboxylase, EC 4.1.1.21
   5-amino-1-(5-phospho-D-ribosyl)imidazole + ATP + Bicarbonate -> 5-amino-1-(5-phospho-D-ribosyl)imidazole-4-carboxylate + ADP + proton + hydrogenphosphate  (cytosol)
   Genes: 457396.3.peg.2305 [g100]

3. CTP synthase (NH3), EC 6.3.4.2
   ATP + Ammonium + UTP -> ADP + CTP + 2 proton + hydrogenphosphate  (cytosol)
   Genes: 0000000.0.peg.2914 [g217]

Genes: 0000000.0.peg.1323, 457396.3.peg.2305, 0000000.0.peg.2914